L-cysteine biosynthesis I in an organism or community that the file does not name
Subsystem of C_beijerinckii_13821 (DriesClose/Validation-PaRMMoSaHN), a genome-scale metabolic model of an organism or community that the file does not name. It holds 6 reactions and 9 genes.

- Acetyl-CoA + L-Serine => CoA + O-Acetyl-L-serine in the cytosol. acetyl-CoA:L-serine O-acetyltransferase (EC 2.3.1.30), encoded by EGBHEG_25835.
- O-Acetyl-L-serine + H2S => Acetate + L-Cysteine in the cytosol. O3-acetyl-L-serine:hydrogen-sulfide 2-amino-2-carboxyethyltransferase (EC 2.5.1.47), encoded by EGBHEG_09460 or EGBHEG_25830 or EGBHEG_25980.
- O-Acetyl-L-serine + H2S2O3 <=> H+ + Acetate + S-sulfocysteine in the cytosol. O3-Acetyl-L-serine acetate-lyase (adding hydrogen sulfide) (EC 2.5.1.47), encoded by EGBHEG_09460 or EGBHEG_25830 or EGBHEG_25980.
- O-Acetyl-L-serine + Selenide <=> H+ + Acetate + L-Selenocysteine in the cytosol. cysteine synthase (Selenide) (EC 2.5.1.47), encoded by EGBHEG_09460 or EGBHEG_25830 or EGBHEG_25980.
- O-Acetyl-L-serine + Selenide => H+ + Acetate + Selenocysteine in the cytosol. O3-Acetyl-L-serine acetate-lyase (adding hydrogen sulfide) (EC 2.5.1.47), encoded by EGBHEG_09460 or EGBHEG_25830 or EGBHEG_25980.
- O-Acetyl-L-serine + H2S2O3 + trdrd => H+ + Acetate + L-Cysteine + Sulfite + trdox in the cytosol. O3-acetyl-L-serine:thiosulfate 2-amino-2-carboxyethyltransferase (reducing, L-cysteine-forming) (EC 2.5.1.49), encoded by EGBHEG_09460 or EGBHEG_14115 or EGBHEG_16955 or EGBHEG_23870 or EGBHEG_23875 or EGBHEG_25830 or EGBHEG_25975 or EGBHEG_25980.